AGORA2 Blautia nov ERR2230136: Reactions with no subsystem
Organism: Blautia nov ERR2230136
6 reactions and 16 genes.

reaction | equation | compartment | EC | gene rule | PMID
ATP synthase (four protons for one ATP) | ADP [cytosol] + 4 H+ [extracellular space] + phosphate [cytosol] -> ATP [cytosol] + H2O [cytosol] + 3 H+ [cytosol] | several | 3.6.3.14 | unknown gene and (ERR2230136.contigs.RAST.CDS.738 or ERR2230136.contigs.RAST.CDS.2196) and (ERR2230136.contigs.RAST.CDS.2194 or ERR2230136.contigs.RAST.CDS.740) and (ERR2230136.contigs.RAST.CDS.739 or ERR2230136.contigs.RAST.CDS.2195) and ERR2230136.contigs.RAST.CDS.2188 and unknown gene and (ERR2230136.contigs.RAST.CDS.741 or ERR2230136.contigs.RAST.CDS.2193) and unknown gene and (ERR2230136.contigs.RAST.CDS.742 or ERR2230136.contigs.RAST.CDS.1865 or ERR2230136.contigs.RAST.CDS.2192) | -
cytochrome oxidase bd (ubiquinol-8: 2 protons) | 2 H+ [cytosol] + 0.5 O2 [cytosol] + Ubiquinol-8 [cytosol] -> H2O [cytosol] + 2 H+ [extracellular space] + Ubiquinone-8 [cytosol] | several | 1.10.3.14 | unknown genes and ERR2230136.contigs.RAST.CDS.1991 and unknown genes and (ERR2230136.contigs.RAST.CDS.2155 or ERR2230136.contigs.RAST.CDS.1992) | -
NADH dehydrogenase (menaquinone-8 & 0 protons) | H+ + Menaquinone 8 + NADH -> Menaquinol 8 + NAD+ | cytosol | 1.6.5.3 | ERR2230136.contigs.RAST.CDS.2167 | -
NADH dehydrogenase (ubiquinone-8 ) | H+ + NADH + Ubiquinone-8 -> NAD+ + Ubiquinol-8 | cytosol | 1.6.5.3 | ERR2230136.contigs.RAST.CDS.2167 | -
NADH dehydrogenase (demethylmenaquinone-8 & 0 protons) | 2-Demethylmenaquinone 8 + H+ + NADH -> 2-Demethylmenaquinol 8 + NAD+ | cytosol | 1.6.5.3 | ERR2230136.contigs.RAST.CDS.2167 | -
bio1 | 0.0030965 10-Formyltetrahydrofolate + 0.0030965 2-Demethylmenaquinone 8 + 0.0030965 5-Methyltetrahydrofolate + 0.0030965 acyl carrier protein + 0.025011 Peptidoglycan polymer (n subunits) + 0.0030965 Adenosylcobalamin + 0.42793 L-alanine + 0.0030965 S-Adenosyl-L-methionine + 0.2467 L-arginine + 0.20083 L-asparagine + 0.20083 L-aspartate + 40.1102 ATP + 0.0030965 calcium(2+) + 0.0030965 Chloride + 0.010648 cardiolipin (tetraoctadecanoyl, n-C18:0) + 0.010648 cardiolipin (14-methyl-hexadecanoyl, anteiso-C17) + 0.010648 cardiolipin (15-methyl-hexadecanoyl, iso-C17) + 0.0030965 CoA + 0.0030965 Co2+ + 0.084104 CTP + 0.0030965 Cu2+ + 0.076147 L-cysteine + 0.018422 dATP + 0.013622 dCTP + 0.013622 dGTP + DNA replication + 0.018422 dTTP + 0.0030965 FAD + 0.0030965 Fe2+ + 0.0030965 Fe3+ + 0.21909 L-glutamine + 0.21909 L-glutamate + 0.50987 Glycine + 0.001806 glycerol teichoic acid (n=45), linked, unsubstituted + 0.001806 glycerol teichoic acid (n=45), linked, D-ala substituted + 0.001806 glycerol teichoic acid (n=45), linked, glucose substituted + 0.0030965 Reduced glutathione + 0.13541 GTP + 35.5403 H2O + 0.079264 L-histidine + 0.2418 L-isoleucine + 0.0030965 potassium + 0.37539 L-leucine + 0.28544 L-lysine + 0.1278 L-methionine + 0.0030965 magnesium + 0.0030965 Mn2+ + 0.0030965 Menaquinone 8 + 0.0030965 NAD+ + 0.0030965 NADP+ + 0.010648 phosphatidylethanolamine (dioctadecanoyl, n-C18:0) + 0.010648 Phosphatidylethanolamine (14-methyl-hexadecanoyl, anteiso-C17) + 0.010648 Phosphatidylethanolamine (15-methyl-hexadecanoyl, iso-C17) + 0.010648 Phosphatidylglycerol (dioctadecanoyl, n-C18:0) + 0.010648 Phosphatidylglycerol (14-methyl-hexadecanoyl, anteiso-C17) + 0.010648 Phosphatidylglycerol (15-methyl-hexadecanoyl, iso-C17) + 0.15452 L-phenylalanine + 0.0030965 Protoheme + 0.18435 L-proline + Protein biosynthesis + 0.0030965 Putrescine + 0.0030965 Pyridoxal 5-phosphate + 0.0030965 Ubiquinone-8 + 0.0030965 Riboflavin + RNA transcription + 0.17946 L-serine + 0.0030965 Siroheme + 0.0030965 sulfate + 0.0030965 Spermidine + 0.001885 minor teichoic acid (acetylgalactosamine glucose phosphate, n=30) + 0.0030965 5,6,7,8-Tetrahydrofolate + 0.0030965 Thiamine diphosphate + 0.21107 L-threonine + 0.047202 L-tryptophan + 0.12068 L-tyrosine + 0.025011 Undecaprenyl diphosphate + 0.090832 UTP + 0.35223 L-valine + 0.0030965 Zinc -> 0.025011 Peptidoglycan polymer (n-1 subunits) + 40 ADP + 0.0030965 apoprotein + Produced biomass + 0.0030965 Cobinamide + 0.0030965 5,6-Dimethylbenzimidazole + 40 H+ + 39.9969 phosphate + 0.48461 Diphosphate | cytosol | - | - | -